# Mycolic acid biosynthesis - Yersinia pestis KIM10+ (biovar Mediaevalis)
KEGG pathway ypk00074
Organism: Yersinia pestis KIM10+ (biovar Mediaevalis) (Prokaryotes > Bacteria > Enterobacteria > Yersinia)
Genes are placed on KEGG's reference pathway by orthology. The organism may not use every step.
Class: Metabolism > Lipid metabolism

Mycolic acids are alpha-alkyl, beta-hydroxy long-chain fatty acids, which are essential components of the cell walls of mycobacteria and related bacteria such as Nocardia and Rhodococcus. The structures of mycolic acids are composed of a meromycolic chain and an alpha-branch. Functional groups and carbon chain lengths vary depending on the genus, species and strain levels of bacteria. Corynebacteria also synthesize mycolic acids, called corynomycolic acids, which are shorter and less modified than mycobacterial mycolic acids. In mycobacteria, the biosynthetic pathway starts with de novo synthesis and elongation of fatty acids by FAS I and FAS II, respectively. FAS II products undergo further elongation, desaturation and modification to produce meromycolic acids, while carboxylation of very-long-chain acyl-CoA further elongated by FAS I yields carboxyacyl-CoA (alpha-branch). Mycolic beta-ketoester formed by condensation of the activated meromycolic chain and the carboxylated acyl chain, upon reduction, leads to the mature mycolate, TMM (trehalose monomycolate). Mycolyltransferase (Ag85) then catalyzes the transfer of a mycolate from TMM to the cell wall arabinogalactan and to other TMMs to form mAGP and TDM (trehalose dimycolate), respectively.

## Reactions
  Malonyl-CoA + Acyl-carrier protein => Malonyl-[acyl-carrier protein]. Malonyl-CoA + Acyl-carrier protein <=> CoA + Malonyl-[acyl-carrier protein] (R01626, EC 2.3.1.39). Catalysed by [acyl-carrier-protein] S-malonyltransferase: fabD (y1757), y2707.
  Apo-[acyl-carrier protein] => Acyl-carrier protein. CoA + Apo-[acyl-carrier protein] <=> Adenosine 3',5'-bisphosphate + Acyl-carrier protein (R01625, EC 2.7.8.7). Catalysed by holo-[acyl-carrier protein] synthase: acpS (y1301); enterobactin synthetase component D / holo-[acyl-carrier protein] synthase: ybtD (y2584).

## Other genes on the map
  /: holo-[acyl-carrier protein] synthase [EC:6.3.2.14 2.7.8.7]
  acpP (y1759): acyl carrier protein [K02078]
